bin64.mdl (vicru93/Community-scale-metabolic-modelling-in-AD), a genome-scale metabolic model of an organism or community that the file does not name: subsystems with one or two reactions
The model file names no subsystems; reactions are grouped by the subsystem or pathway that their identifiers have in BiGG, VMH, KEGG or MetaCyc, so a group may be only a fragment of its pathway.

Amino Acid Metabolism
- H2O + gly-asp-L <-> Glycine + L-Aspartate in the cytosol. aminopeptidase (EC 3.4.13.18), encoded by (bin64.fa_assembly.RAST.CDS.950 and bin64.fa_assembly.RAST.CDS.950_mRNA) or (bin64.fa_assembly.RAST.CDS.1877 and bin64.fa_assembly.RAST.CDS.1877_mRNA) or (bin64.fa_assembly.RAST.CDS.2411 and bin64.fa_assembly.RAST.CDS.1921) or (bin64.fa_assembly.RAST.CDS.2411 and bin64.fa_assembly.RAST.CDS.1921).
- H2O + gly-glu-L <-> L-Glutamate + Glycine in the cytosol. methionyl aminopeptidase, encoded by (bin64.fa_assembly.RAST.CDS.950 and bin64.fa_assembly.RAST.CDS.950_mRNA) or (bin64.fa_assembly.RAST.CDS.1877 and bin64.fa_assembly.RAST.CDS.1877_mRNA) or (bin64.fa_assembly.RAST.CDS.2411 and bin64.fa_assembly.RAST.CDS.1921) or (bin64.fa_assembly.RAST.CDS.2411 and bin64.fa_assembly.RAST.CDS.1921).

Pentose and glucuronate interconversions
- UTP + Glucose-1-phosphate -> PPi + UDP-glucose in the cytosol. UTP:alpha-D-glucose-1-phosphate uridylyltransferase (EC 2.7.7.9), encoded by bin64.fa_assembly.RAST.CDS.1290_mRNA and bin64.fa_assembly.RAST.CDS.1290.
- H2O + 2 NAD + UDP-glucose <-> 2 NADH + 3 H+ + UDPglucuronate in the cytosol. UDP-glucose:NAD+ 6-oxidoreductase (EC 1.1.1.22), encoded by bin64.fa_assembly.RAST.CDS.2575 and bin64.fa_assembly.RAST.CDS.1708 and bin64.fa_assembly.RAST.CDS.1708_mRNA and bin64.fa_assembly.RAST.CDS.2575_mRNA.

Cysteine Metabolism
- H2S2O3 + O-Acetyl-L-serine + trdrd -> Acetate + H+ + Sulfite + L-Cysteine + trdox in the cytosol. O3-acetyl-L-serine:thiosulfate 2-amino-2-carboxyethyltransferase (reducing, L-cysteine-forming) (EC 2.5.1.47, 2.5.1.49), encoded by bin64.fa_assembly.RAST.CDS.787 and bin64.fa_assembly.RAST.CDS.787_mRNA.
- H2O + Adenosine 3-5-bisphosphate -> Phosphate + AMP in the cytosol. Adenosine 3',5'-bisphosphate 3'-phosphohydrolase (EC 3.1.3.7), encoded by bin64.fa_assembly.RAST.CDS.2271_mRNA and bin64.fa_assembly.RAST.CDS.2271.

Amino acids and related molecules
- H2O + D-O-Phosphoserine -> Phosphate + D-Serine in the cytosol. D-O-Phosphoserine phosphohydrolase (EC 3.1.3.3), encoded by bin64.fa_assembly.RAST.CDS.1010_mRNA and bin64.fa_assembly.RAST.CDS.1010.

Inositol phosphate metabolism
- H2O + Inositol 1-phosphate -> Phosphate + L-Inositol in the cytosol. 1D-myo-Inositol 1-phosphate phosphohydrolase (EC 3.1.3.25), encoded by bin64.fa_assembly.RAST.CDS.1016_mRNA and bin64.fa_assembly.RAST.CDS.1016.
- H2O + Inositol 4-phosphate -> Phosphate + L-Inositol in the cytosol. 1D-myo-Inositol 4-phosphate phosphohydrolase (EC 3.1.3.25), encoded by bin64.fa_assembly.RAST.CDS.1016_mRNA and bin64.fa_assembly.RAST.CDS.1016.

Selenoamino acid metabolism
- H2O + ATP + Selenomethionine -> Phosphate + PPi + H+ + Se-Adenosylselenomethionine in the cytosol. ATP:L-selenomethione S-adenosyltransferase (EC 2.5.1.6), encoded by bin64.fa_assembly.RAST.CDS.1296_mRNA and bin64.fa_assembly.RAST.CDS.1296.

poly(ribitol phosphate) wall teichoic acid biosynthesis I (B. subtilis)
- UDP-N-acetyl-D-mannosamine + Undecaprenyl diphospho N-acetyl-glucosamine <-> UDP + N-Acetyl-beta-D-mannosaminyl-1,4-N-acetyl-D- glucosaminyldiphosphoundecaprenol in the cytosol. UDP-N-acetyl-D-mannosamine:N-acetyl-beta-D-glucosaminyldiphosphoundecaprenol beta-1,4-N-acetylmannosaminyltransferase (EC 2.4.1.187), encoded by bin64.fa_assembly.RAST.CDS.2513 and bin64.fa_assembly.RAST.CDS.2513_mRNA.

L-lysine biosynthesis I
- Pyruvate + L-Aspartate4-semialdehyde -> 2 H2O + H+ + Dihydrodipicolinate in the cytosol. L-Aspartate-4-semialdehyde hydro-lyase (adding pyruvate and cyclizing) (EC 4.2.1.52), encoded by bin64.fa_assembly.RAST.CDS.287 and bin64.fa_assembly.RAST.CDS.287_mRNA.

Teichoic acid biosynthesis
- Isopentenyldiphosphate + all-trans-Hexaprenyl diphosphate -> PPi + H+ + all-trans-Heptaprenyl diphosphate in the cytosol. trans-hexaprenyltranstransferase (EC 2.5.1.-, 2.5.1.30), encoded by bin64.fa_assembly.RAST.CDS.1974 and bin64.fa_assembly.RAST.CDS.1974_mRNA and bin64.fa_assembly.RAST.CDS.240_mRNA and bin64.fa_assembly.RAST.CDS.240.

Carbon fixation in photosynthetic organisms
- Sedoheptulose 1,7-bisphosphate <-> Glycerone-phosphate + D-Erythrose4-phosphate in the cytosol. Sedoheptulose 1,7-bisphosphate D-glyceraldehyde-3-phosphate-lyase (EC 4.1.2.-, 4.1.2.13), encoded by bin64.fa_assembly.RAST.CDS.29_mRNA and bin64.fa_assembly.RAST.CDS.29.
- D-fructose-6-phosphate + Glyceraldehyde3-phosphate <-> D-Xylulose5-phosphate + D-Erythrose4-phosphate in the cytosol. D-Fructose 6-phosphate:D-glyceraldehyde-3-phosphate glycolaldehyde transferase (EC 2.2.1.1), encoded by bin64.fa_assembly.RAST.CDS.2590 and bin64.fa_assembly.RAST.CDS.1305_mRNA and bin64.fa_assembly.RAST.CDS.2590_mRNA and bin64.fa_assembly.RAST.CDS.1305.

Peptidoglycan Metabolism
- ATP + NH3 + Undecaprenyl-diphospho-N-acetylmuramoyl-(N-acetylglucosamine)-L-alanyl-D-glutamyl-L-lysyl-D-alanyl-D-alanine -> ADP + Phosphate + H+ + Undecaprenyl-diphospho-N-acetylmuramoyl-(N-acetylglucosamine)-L-alanyl-D-glutaminyl-L-lysyl-D-alanyl-D-alanine in the cytosol. Undecaprenyl-diphospho-N-acetylmuramoyl-(N-acetylglucosamine)- (EC 6.3.1.2), encoded by bin64.fa_assembly.RAST.CDS.1816 and bin64.fa_assembly.RAST.CDS.80_mRNA and bin64.fa_assembly.RAST.CDS.75_mRNA and bin64.fa_assembly.RAST.CDS.1816_mRNA and bin64.fa_assembly.RAST.CDS.75 and bin64.fa_assembly.RAST.CDS.1817_mRNA and bin64.fa_assembly.RAST.CDS.80 and bin64.fa_assembly.RAST.CDS.1817.

Aminobenzoate degradation
- H2O + Benzamide -> NH3 + Benzoate in the cytosol. Acylamide aminohydrolase (EC 3.5.1.4), encoded by bin64.fa_assembly.RAST.CDS.507 and bin64.fa_assembly.RAST.CDS.507_mRNA.

Purine and Pyrimidine Biosynthesis
- H+ + dATP + GMP <-> GDP + dADP in the cytosol. guanylate kinase (GMP:dATP), encoded by bin64.fa_assembly.RAST.CDS.1705_mRNA and bin64.fa_assembly.RAST.CDS.1705.

Murein Biosynthesis
- H2O + two linked disacharide pentapeptide and tetrapeptide murein units (uncrosslinked, middle of chain) <-> D-Alanine + two linked disacharide tetrapeptide murein units (uncrosslinked, middle of chain) in the cytosol. murein D,D-carboxypeptidase (murein5p4p) (periplasm) (EC 3.4.16.4), encoded by bin64.fa_assembly.RAST.CDS.1744 and bin64.fa_assembly.RAST.CDS.2264_mRNA and bin64.fa_assembly.RAST.CDS.1463 and bin64.fa_assembly.RAST.CDS.2264 and bin64.fa_assembly.RAST.CDS.1313 and bin64.fa_assembly.RAST.CDS.1744_mRNA and bin64.fa_assembly.RAST.CDS.1463_mRNA and bin64.fa_assembly.RAST.CDS.1313_mRNA.
- H2O + two disacharide linked murein units, pentapeptide crosslinked tetrapeptide (A2pm->D-ala) (middle of chain) <-> D-Alanine + two disacharide linked murein units, tetrapeptide corsslinked tetrapeptide (A2pm->D-ala) (middle of chain) in the cytosol. murein D,D-carboxypeptidase (murein5px4p) (periplasm) (EC 3.4.16.4), encoded by bin64.fa_assembly.RAST.CDS.1744 and bin64.fa_assembly.RAST.CDS.2264_mRNA and bin64.fa_assembly.RAST.CDS.1463 and bin64.fa_assembly.RAST.CDS.2264 and bin64.fa_assembly.RAST.CDS.1313 and bin64.fa_assembly.RAST.CDS.1744_mRNA and bin64.fa_assembly.RAST.CDS.1463_mRNA and bin64.fa_assembly.RAST.CDS.1313_mRNA.

Biotin metabolism
- ATP + BIOT -> PPi + Biotinyl-5-AMP in the cytosol. Biotin:CoA ligase (AMP-forming) (EC 6.3.4.9, 6.3.4.15, 6.3.4.10, 6.2.1.11, 6.3.4.11), encoded by bin64.fa_assembly.RAST.CDS.1143.
- Biotinyl-5-AMP + Apo-[carboxylase] <-> AMP + H+ + Holo-[carboxylase] in the cytosol. Biotinyl-5'-AMP:apo-[carboxylase] ligase (AMP-forming) (EC 6.3.4.10, 6.3.4.11, 6.3.4.9, 6.3.4.15), encoded by bin64.fa_assembly.RAST.CDS.1143.

superoxide radicals degradation
- O2 + H2O2 -> 2 H+ + 2 O2- in the cytosol. Superoxide:superoxide oxidoreductase (EC 1.15.1.1), encoded by (bin64.fa_assembly.RAST.CDS.125 and bin64.fa_assembly.RAST.CDS.125_mRNA) or (bin64.fa_assembly.RAST.CDS.925 and bin64.fa_assembly.RAST.CDS.925_mRNA).

Benzoate degradation
- 5 H+ + Succinyl-CoA + 3-Oxoadipate <-> Succinate + 3-Oxoadipyl-CoA in the cytosol. Succinyl-CoA:3-oxoadipate CoA-transferase (EC 2.8.3.6), encoded by bin64.fa_assembly.RAST.CDS.2407 and bin64.fa_assembly.RAST.CDS.997 and bin64.fa_assembly.RAST.CDS.998 and bin64.fa_assembly.RAST.CDS.997_mRNA and bin64.fa_assembly.RAST.CDS.2406 and bin64.fa_assembly.RAST.CDS.1447_mRNA and bin64.fa_assembly.RAST.CDS.2406_mRNA and bin64.fa_assembly.RAST.CDS.2407_mRNA and bin64.fa_assembly.RAST.CDS.1446_mRNA and bin64.fa_assembly.RAST.CDS.998_mRNA and bin64.fa_assembly.RAST.CDS.1447 and bin64.fa_assembly.RAST.CDS.1446.

Streptomycin biosynthesis
- H2O + Inositol 3-phosphate -> Phosphate + L-Inositol in the cytosol. 1D-myo-Inositol 3-phosphate phosphohydrolase (EC 3.1.3.25), encoded by bin64.fa_assembly.RAST.CDS.1016_mRNA and bin64.fa_assembly.RAST.CDS.1016.

Citric Acid Cycle
- Fumarate + Menaquinol 8 <-> Succinate + Menaquinone 8 in the cytosol. fumarate reductase (EC 1.3.99.1), encoded by bin64.fa_assembly.RAST.CDS.2711_mRNA and bin64.fa_assembly.RAST.CDS.2711.
- Fumarate + 2-Demethylmenaquinol 8 <-> Succinate + 2-Demethylmenaquinone 8 in the cytosol. fumarate reductase (EC 1.3.99.1), encoded by bin64.fa_assembly.RAST.CDS.2711_mRNA and bin64.fa_assembly.RAST.CDS.2711.

rubber biosynthesis
- Isopentenyldiphosphate + Farnesyldiphosphate -> PPi + H+ + trans,trans,cis-Geranylgeranyl diphosphate in the cytosol. Farnesyl diphosphate:Isopentenyl diphosphate farnesyl cistransferase (EC 2.5.1.-), encoded by bin64.fa_assembly.RAST.CDS.1598_mRNA and bin64.fa_assembly.RAST.CDS.1598.

Lipopolysaccharide Biosynthesis / Recycling
- 2 O16 antigen undecaprenyl diphosphate <-> Bactoprenyl diphosphate + (O16 antigen)x2 undecaprenyl diphosphate in the cytosol. O16 antigen polymerase (periplasm), encoded by bin64.fa_assembly.RAST.CDS.1284_mRNA and bin64.fa_assembly.RAST.CDS.1284.

Lipids
- NADH + H+ + (2E)-Hexadecenoyl-CoA -> NAD + Palmitoyl-CoA in the cytosol. acyl-CoA dehydrogenase (hexadecanoyl-CoA), encoded by bin64.fa_assembly.RAST.CDS.1409 and bin64.fa_assembly.RAST.CDS.973_mRNA and bin64.fa_assembly.RAST.CDS.973 and bin64.fa_assembly.RAST.CDS.1409_mRNA.

Fatty acid activation
- ATP + CoA + hexadecenoate -> PPi + AMP + Hexadecenoyl-CoA in the cytosol. fatty-acid--CoA ligase (hexadecenoate), peroxisomal, encoded by bin64.fa_assembly.RAST.CDS.2225_mRNA and bin64.fa_assembly.RAST.CDS.747_mRNA and bin64.fa_assembly.RAST.CDS.2026_mRNA and bin64.fa_assembly.RAST.CDS.2532 and bin64.fa_assembly.RAST.CDS.1993_mRNA and bin64.fa_assembly.RAST.CDS.747 and bin64.fa_assembly.RAST.CDS.1644 and bin64.fa_assembly.RAST.CDS.1644_mRNA and bin64.fa_assembly.RAST.CDS.1994_mRNA and bin64.fa_assembly.RAST.CDS.1271_mRNA and bin64.fa_assembly.RAST.CDS.2225 and bin64.fa_assembly.RAST.CDS.2532_mRNA and bin64.fa_assembly.RAST.CDS.1271 and bin64.fa_assembly.RAST.CDS.1993 and bin64.fa_assembly.RAST.CDS.2026 and bin64.fa_assembly.RAST.CDS.1994.
- ATP + CoA + octadecenoate -> PPi + AMP + Octadecenoyl-CoA in the cytosol. fatty-acid--CoA ligase (octadecenoate), encoded by bin64.fa_assembly.RAST.CDS.2225_mRNA and bin64.fa_assembly.RAST.CDS.747_mRNA and bin64.fa_assembly.RAST.CDS.2026_mRNA and bin64.fa_assembly.RAST.CDS.2532 and bin64.fa_assembly.RAST.CDS.1993_mRNA and bin64.fa_assembly.RAST.CDS.747 and bin64.fa_assembly.RAST.CDS.1644 and bin64.fa_assembly.RAST.CDS.1644_mRNA and bin64.fa_assembly.RAST.CDS.1994_mRNA and bin64.fa_assembly.RAST.CDS.1271_mRNA and bin64.fa_assembly.RAST.CDS.2225 and bin64.fa_assembly.RAST.CDS.2532_mRNA and bin64.fa_assembly.RAST.CDS.1271 and bin64.fa_assembly.RAST.CDS.1993 and bin64.fa_assembly.RAST.CDS.2026 and bin64.fa_assembly.RAST.CDS.1994.

Glutathione metabolism
- H2O + Cys-Gly <-> Glycine + L-Cysteine in the cytosol. L-cysteinylglycine dipeptidase (EC 3.4.11.2, 3.4.13.-, 3.4.11.23, 3.4.11.1, 3.4.13.18), encoded by bin64.fa_assembly.RAST.CDS.1877 and bin64.fa_assembly.RAST.CDS.1877_mRNA.

adenosylcobalamin biosynthesis II (aerobic)
- S-Adenosyl-L-methionine + UroporphyrinogenIII <-> S-Adenosyl-homocysteine + H+ + Precorrin 1 in the cytosol. S-adenosyl-L-methionine:uroporphyrinogen-III C-methyltransferase (EC 2.1.1.107), encoded by bin64.fa_assembly.RAST.CDS.236.
- S-Adenosyl-L-methionine + Precorrin 1 <-> S-Adenosyl-homocysteine + Precorrin 2 in the cytosol. S-adenosyl-L-methionine:precorrin-1 C-methyltransferase (EC 2.1.1.107), encoded by bin64.fa_assembly.RAST.CDS.236.

D-Alanine metabolism
- L-Alanine <-> D-Alanine in the cytosol. alanine racemase (EC 5.1.1.1), encoded by (bin64.fa_assembly.RAST.CDS.91_mRNA and bin64.fa_assembly.RAST.CDS.91) or (bin64.fa_assembly.RAST.CDS.1521 and bin64.fa_assembly.RAST.CDS.2091 and bin64.fa_assembly.RAST.CDS.2091_mRNA and bin64.fa_assembly.RAST.CDS.1521_mRNA).
- ATP + 2 D-Alanine -> ADP + Phosphate + H+ + Ala-Ala in the cytosol. D-AlanineD-Alanine ligase (ADP-forming) (EC 6.3.2.4), encoded by bin64.fa_assembly.RAST.CDS.2734_mRNA and bin64.fa_assembly.RAST.CDS.2734.

aerobic respiration I (cytochrome c)
- NADH + H+ + Ubiquinone-8 -> NAD + Ubiquinol-8 in the cytosol. dihydronicotinamide adenine dinucleotide-coenzyme Q reductase (EC 1.6.5.3, 1.6.5.9, 1.6.5.2), encoded by bin64.fa_assembly.RAST.CDS.665 and bin64.fa_assembly.RAST.CDS.1720 and bin64.fa_assembly.RAST.CDS.1720_mRNA.
- Succinate + Ubiquinone-8 -> Fumarate + Ubiquinol-8 in the cytosol. fumarate reductase complex (i.e. FRD, involved in anaerobic respiration, repressed in aerobic respiration) (EC 1.3.5.1, 1.3.99.1), encoded by bin64.fa_assembly.RAST.CDS.2711_mRNA and bin64.fa_assembly.RAST.CDS.2712_mRNA and bin64.fa_assembly.RAST.CDS.2711 and bin64.fa_assembly.RAST.CDS.2712.

Vitamin B6 metabolism
- H2O + 4-(Phosphonooxy)-threonine -> Phosphate + 4-Hydroxy-L-threonine in the cytosol. O-Phospho-4-hydroxy-L-threonine phospho-lyase (adding water) (EC 4.2.3.1), encoded by bin64.fa_assembly.RAST.CDS.1897_mRNA and bin64.fa_assembly.RAST.CDS.1897.
- L-Glutamine + Glyceraldehyde3-phosphate + D-Ribulose5-phosphate -> 3 H2O + Phosphate + Pyridoxal phosphate + L-Glutamate + H+ in the cytosol. Pyridoxal 5-phosphate synthase, encoded by bin64.fa_assembly.RAST.CDS.1891_mRNA and bin64.fa_assembly.RAST.CDS.1890_mRNA and bin64.fa_assembly.RAST.CDS.1890 and bin64.fa_assembly.RAST.CDS.1891.

vancomycin resistance I
- H2O + Ala-Ala <-> 2 D-Alanine in the cytosol. D-Ala-D-Ala dipeptidase (EC 3.4.13.22, 3.4.17.14), encoded by bin64.fa_assembly.RAST.CDS.1950 and bin64.fa_assembly.RAST.CDS.1950_mRNA.

ophiobolin F biosynthesis
- Isopentenyldiphosphate + Geranylgeranyl diphosphate -> PPi + H+ + pendp in the cytosol. geranylgeranyl-diphosphate:isopentenyl-diphosphate transtransferase (EC 2.5.1.81), encoded by (bin64.fa_assembly.RAST.CDS.240_mRNA and bin64.fa_assembly.RAST.CDS.240) or (bin64.fa_assembly.RAST.CDS.1974 and bin64.fa_assembly.RAST.CDS.1974_mRNA).

enterobacterial common antigen biosynthesis
- UDP-N-acetylglucosamine + Undecaprenylphosphate <-> UMP + Undecaprenyl diphospho N-acetyl-glucosamine in the cytosol. UDP-N-acetyl-D-glucosamine:undecaprenyl-phosphate N-acetyl-D-glucosamine phosphotransferase (EC 2.7.8.33), encoded by bin64.fa_assembly.RAST.CDS.1289 and bin64.fa_assembly.RAST.CDS.1289_mRNA.

Selenocompound metabolism
- H2O + ATP + Selenide -> Phosphate + AMP + 2 H+ + Selenophosphate in the cytosol. ATP:selenide, water phosphotransferase (EC 2.7.9.3), encoded by bin64.fa_assembly.RAST.CDS.102.

pyruvate fermentation to hexanol (engineered)
- NADH + H+ + (2E)-Hexenoyl-CoA -> NAD + Hexanoyl-CoA in the cytosol. trans-2-hexenoyl-CoA  reductase (NAD+) (EC 1.3.1.44), encoded by bin64.fa_assembly.RAST.CDS.1409 and bin64.fa_assembly.RAST.CDS.973_mRNA and bin64.fa_assembly.RAST.CDS.973 and bin64.fa_assembly.RAST.CDS.1409_mRNA.

long-chain fatty acid activation
- ATP + CoA + ocdca -> PPi + AMP + H+ + strcoa in the cytosol. acyl-coenzyme A ligase (EC 6.2.1.3), encoded by bin64.fa_assembly.RAST.CDS.2225_mRNA and bin64.fa_assembly.RAST.CDS.747_mRNA and bin64.fa_assembly.RAST.CDS.2026_mRNA and bin64.fa_assembly.RAST.CDS.2532 and bin64.fa_assembly.RAST.CDS.1993_mRNA and bin64.fa_assembly.RAST.CDS.747 and bin64.fa_assembly.RAST.CDS.1644 and bin64.fa_assembly.RAST.CDS.1644_mRNA and bin64.fa_assembly.RAST.CDS.1994_mRNA and bin64.fa_assembly.RAST.CDS.1271_mRNA and bin64.fa_assembly.RAST.CDS.2225 and bin64.fa_assembly.RAST.CDS.2532_mRNA and bin64.fa_assembly.RAST.CDS.1271 and bin64.fa_assembly.RAST.CDS.1993 and bin64.fa_assembly.RAST.CDS.2026 and bin64.fa_assembly.RAST.CDS.1994.
- ATP + CoA + Myristic acid -> PPi + AMP + H+ + Myristoyl-CoA in the cytosol. acyl-coenzyme A ligase (EC 6.2.1.3), encoded by bin64.fa_assembly.RAST.CDS.2225_mRNA and bin64.fa_assembly.RAST.CDS.747_mRNA and bin64.fa_assembly.RAST.CDS.2026_mRNA and bin64.fa_assembly.RAST.CDS.2532 and bin64.fa_assembly.RAST.CDS.1993_mRNA and bin64.fa_assembly.RAST.CDS.747 and bin64.fa_assembly.RAST.CDS.1644 and bin64.fa_assembly.RAST.CDS.1644_mRNA and bin64.fa_assembly.RAST.CDS.1994_mRNA and bin64.fa_assembly.RAST.CDS.1271_mRNA and bin64.fa_assembly.RAST.CDS.2225 and bin64.fa_assembly.RAST.CDS.2532_mRNA and bin64.fa_assembly.RAST.CDS.1271 and bin64.fa_assembly.RAST.CDS.1993 and bin64.fa_assembly.RAST.CDS.2026 and bin64.fa_assembly.RAST.CDS.1994.

Carbon fixation pathways in prokaryotes
- FAD + Succinate + H+ -> Fumarate + FADH2 in the cytosol. Succinate:(acceptor) oxidoreductase (EC 1.3.99.1), encoded by bin64.fa_assembly.RAST.CDS.2711_mRNA and bin64.fa_assembly.RAST.CDS.2711.

Glycerolipid metabolism
- NAD + Glycerol <-> NADH + H+ + D-Glyceraldehyde in the cytosol. Glycerol:NAD+ oxidoreductase (EC 1.1.1.21, 1.1.1.72, 1.1.1.1, 1.1.1.-), encoded by bin64.fa_assembly.RAST.CDS.1329 and bin64.fa_assembly.RAST.CDS.697_mRNA and bin64.fa_assembly.RAST.CDS.1782_mRNA and bin64.fa_assembly.RAST.CDS.2451_mRNA and bin64.fa_assembly.RAST.CDS.697 and bin64.fa_assembly.RAST.CDS.721_mRNA and bin64.fa_assembly.RAST.CDS.2451 and bin64.fa_assembly.RAST.CDS.721 and bin64.fa_assembly.RAST.CDS.1782.
- H2O + NAD + D-Glyceraldehyde -> NADH + 2 H+ + Glycerate in the cytosol. D-Glyceraldehyde:NAD+ oxidoreductase (EC 1.2.1.3), encoded by bin64.fa_assembly.RAST.CDS.1583 and bin64.fa_assembly.RAST.CDS.1583_mRNA.

Styrene degradation
- H2O + Acrylamide -> NH3 + Acrylate in the cytosol. AMID5 (EC 3.5.1.4), encoded by bin64.fa_assembly.RAST.CDS.507 and bin64.fa_assembly.RAST.CDS.507_mRNA.

Nucleotide Metabolism
- AMP + Triphosphate <-> ADP + PPi in the cytosol. adenylate kinase (Inorganic triphosphate), encoded by bin64.fa_assembly.RAST.CDS.2378_mRNA and bin64.fa_assembly.RAST.CDS.2378.

Other Amino Acid Metabolism
- H2O + Acetamide -> NH3 + Acetate in the cytosol. Acetamide amidohydrolase (EC 3.5.1.4), encoded by bin64.fa_assembly.RAST.CDS.507 and bin64.fa_assembly.RAST.CDS.507_mRNA.

9-decynoate biosynthesis
- ATP + Decanoate + ACP -> PPi + AMP + H+ + Decanoyl-ACP in the cytosol. acyl-[acyl-carrier-protein] synthetase  (n-C10:0) (EC 6.2.1.20), encoded by bin64.fa_assembly.RAST.CDS.659_mRNA and bin64.fa_assembly.RAST.CDS.659.

Tryptophan metabolism
- H2O + Indole-3-acetamide -> NH3 + Indoleacetate in the cytosol. Indole-3-acetamide amidohydrolase (EC 3.5.1.4), encoded by bin64.fa_assembly.RAST.CDS.507 and bin64.fa_assembly.RAST.CDS.507_mRNA.
- 2-Amino-3-carboxymuconate semialdehyde -> H2O + Quinolinate in the cytosol. rxn02989, no gene assigned.

sedoheptulose bisphosphate bypass
- ATP + Sedoheptulose7-phosphate -> ADP + H+ + Sedoheptulose 1,7-bisphosphate in the cytosol. ATP:Sedoheptulose 7-phosphate 1-phosphotransferase (EC 2.7.1.11), encoded by bin64.fa_assembly.RAST.CDS.2534_mRNA and bin64.fa_assembly.RAST.CDS.573 and bin64.fa_assembly.RAST.CDS.573_mRNA and bin64.fa_assembly.RAST.CDS.2534.

Nucleotide Salvage Pathway
- H2O + TTP -> PPi + 2 H+ + dTMP in the cytosol. Nucleoside triphosphate pyrophosphorylase (dttp) (EC 3.6.1.-), encoded by bin64.fa_assembly.RAST.CDS.707.
- H2O + ATP + H+ -> NH3 + ITP in the cytosol. ATP aminohydrolase (EC 3.5.4.18), no gene assigned.

thiazole biosynthesis II (aerobic bacteria)
- ATP + C-terminal Gly-Gly residue -> PPi + Adenylated-ThiS-Proteins in the cytosol. ATP:[ThiS] adenylyltransferase (EC 2.7.7.73), encoded by bin64.fa_assembly.RAST.CDS.2180 and bin64.fa_assembly.RAST.CDS.2180_mRNA.

S-methyl-5'-thioadenosine degradation III
- H2O + H+ + 5-Methylthioadenosine <-> NH3 + 5'-Deoxy-5'-methylthioinosine in the cytosol. S-methyl-5'-thioadenosine amidohydrolase (EC 3.5.4.31), encoded by bin64.fa_assembly.RAST.CDS.672 or bin64.fa_assembly.RAST.CDS.672.

superpathway of branched chain amino acid biosynthesis
- NADP + (2R)-2,3-dihydroxy-3-methylbutanoate <-> NADPH + H+ + (2S)-2-hydroxy-2-methyl-3-oxobutanoate in the cytosol. (R)-2,3-Dihydroxy-3-methylbutanoate:NADP+ oxidoreductase (isomerizing) (EC 1.1.1.86), encoded by bin64.fa_assembly.RAST.CDS.2121_mRNA and bin64.fa_assembly.RAST.CDS.2121.

bis(tungstenpterin) cofactor biosynthesis
- H2O [cytosol] + ATP [cytosol] + tungstate [extracellular space] -> ADP [cytosol] + Phosphate [cytosol] + H+ [cytosol] + tungstate [cytosol]. tungstate transport via ABC system (periplasm) (EC 7.3.2.g), encoded by bin64.fa_assembly.RAST.CDS.858 and bin64.fa_assembly.RAST.CDS.2498 and bin64.fa_assembly.RAST.CDS.2498_mRNA and bin64.fa_assembly.RAST.CDS.858_mRNA.

ATP biosynthesis
- ADP [cytosol] + Phosphate [cytosol] + 4 H+ [extracellular space] <-> H2O [cytosol] + ATP [cytosol] + 3 H+ [cytosol]. F(1)-ATPase (EC 3.6.3.14, 7.1.2.2), encoded by bin64.fa_assembly.RAST.CDS.57 and bin64.fa_assembly.RAST.CDS.59_mRNA and bin64.fa_assembly.RAST.CDS.53 and bin64.fa_assembly.RAST.CDS.55 and bin64.fa_assembly.RAST.CDS.54 and bin64.fa_assembly.RAST.CDS.54_mRNA and bin64.fa_assembly.RAST.CDS.53_mRNA and bin64.fa_assembly.RAST.CDS.50 and bin64.fa_assembly.RAST.CDS.58 and bin64.fa_assembly.RAST.CDS.52_mRNA and bin64.fa_assembly.RAST.CDS.59 and bin64.fa_assembly.RAST.CDS.56_mRNA and bin64.fa_assembly.RAST.CDS.55_mRNA and bin64.fa_assembly.RAST.CDS.56 and bin64.fa_assembly.RAST.CDS.58_mRNA and bin64.fa_assembly.RAST.CDS.52 and bin64.fa_assembly.RAST.CDS.57_mRNA.

thiamine diphosphate biosynthesis I (E. coli)
- 2 H+ + 4-Amino-2-methyl-5-diphosphomethylpyrimidine + (2R,5Z)-4-methyl-5-[2-(phosphonatooxy)ethylidene]-2,5-dihydro-1,3-thiazole-2-carboxylate -> CO2 + PPi + Thiamine phosphate in the cytosol. thiamin phosphate synthase (EC 2.5.1.3), encoded by bin64.fa_assembly.RAST.CDS.1622_mRNA and bin64.fa_assembly.RAST.CDS.1622.

bis(guanylyl molybdenum cofactor) biosynthesis
- H+ + Molybdopterin + Mo-molybdopterin <-> H2O + bis(molybdenum cofactor) in the cytosol. [c0], encoded by bin64.fa_assembly.RAST.CDS.1724_mRNA and bin64.fa_assembly.RAST.CDS.1724.
- 2 GTP + bis(molybdenum cofactor) <-> 2 PPi + bis(guanylyl molybdopterin) cofactor in the cytosol. [c0] (EC 2.7.7.77), encoded by bin64.fa_assembly.RAST.CDS.1724_mRNA and bin64.fa_assembly.RAST.CDS.1724.

guanylyl molybdenum cofactor biosynthesis
- GTP + Mo-molybdopterin <-> PPi + MGD in the cytosol. MobA (EC 2.7.7.77), encoded by bin64.fa_assembly.RAST.CDS.1724_mRNA and bin64.fa_assembly.RAST.CDS.1724.

methylerythritol phosphate pathway I
- H2O + 1-Hydroxy-2-methyl-2-butenyl 4-diphosphate + Oxidized-flavodoxins <-> 2 H+ + 2-C-methyl-D-erythritol2-4-cyclodiphosphate + Reduced-flavodoxins in the cytosol. [c0] (EC 1.17.7.3), encoded by bin64.fa_assembly.RAST.CDS.1603_mRNA and bin64.fa_assembly.RAST.CDS.1603.

UDP-N-acetyl-beta-L-fucosamine biosynthesis
- UDP-2-acetamido-2,6-dideoxy-beta-L-talose <-> UDP-2-acetamido-2,6-dideoxy-L-galactose(2-) in the cytosol. UDP-2-acetamido-2,6-dideoxy-beta-L-talose 2-epimerase (EC 5.1.3.28), encoded by bin64.fa_assembly.RAST.CDS.2578_mRNA and bin64.fa_assembly.RAST.CDS.2578.

Entner-Doudoroff pathway III (semi-phosphorylative)
- H2O + NAD + Glyceraldehyde3-phosphate -> NADH + 2 H+ + 3-Phosphoglycerate in the cytosol. RXN-3443 (EC 1.2.1.3), encoded by bin64.fa_assembly.RAST.CDS.1583 and bin64.fa_assembly.RAST.CDS.1583_mRNA.

thioredoxin pathway
- NADP + Red-Thioredoxin <-> NADPH + H+ + Ox-Thioredoxin in the cytosol. NADPH-thioredoxin reductase (EC 1.8.1.9), encoded by bin64.fa_assembly.RAST.CDS.2377 and bin64.fa_assembly.RAST.CDS.1618_mRNA and bin64.fa_assembly.RAST.CDS.246_mRNA and bin64.fa_assembly.RAST.CDS.2377_mRNA and bin64.fa_assembly.RAST.CDS.1618 and bin64.fa_assembly.RAST.CDS.246.

glycogen degradation I
- Phosphate + Maltotetraose <-> Glucose-1-phosphate + Amylotriose in the cytosol. maltodextrin phosphorylase (EC 2.4.1.1), encoded by bin64.fa_assembly.RAST.CDS.2804_mRNA and bin64.fa_assembly.RAST.CDS.2804.

thiazole component of thiamine diphosphate biosynthesis I
- L-Cysteine + Sulfur-Carrier-Proteins-ThiI -> L-Alanine + C15812 in the cytosol. cysteine:[ThiI sulfur-carrier protein]-L-cysteine sulfurtransferase desulfurase, encoded by bin64.fa_assembly.RAST.CDS.1853_mRNA and bin64.fa_assembly.RAST.CDS.1173 and bin64.fa_assembly.RAST.CDS.1173_mRNA and bin64.fa_assembly.RAST.CDS.1853 and bin64.fa_assembly.RAST.CDS.2190_mRNA and bin64.fa_assembly.RAST.CDS.2190.

Transport, Mitochondrial
- H2O [extracellular space] <-> H2O [cytosol]. H2Ot5, no gene assigned.
- Acetaldehyde [cytosol] <-> Acetaldehyde [extracellular space]. acetaldehyde transport via diffusion (extracellular to periplasm), no gene assigned.

aminopropanol phosphate biosynthesis II
- H+ + L-2-Amino-acetoacetate -> CO2 + Aminoacetone in the cytosol. L-2-amino-3-oxobutanoate decarboxylation (spontaneous), no gene assigned.

Transport, Nuclear
- CO2 [extracellular space] <-> CO2 [cytosol]. CO2 transporter via diffusion, no gene assigned.
- CoA [extracellular space] -> CoA [cytosol]. CoA transporter, no gene assigned.

L-lysine degradation VII
- H2O2 + 2-Oxo-6-aminocaproate -> H2O + CO2 + 5-Aminopentanoate in the cytosol. RXN-8243, no gene assigned.

nitrate reduction I (denitrification)
- Nitrate + Ubiquinol-8 -> Nitrite + H2O + Ubiquinone-8 in the cytosol. NarA (EC 1.7.99.4, 1.7.5.1), no gene assigned.

superpathway of (Kdo)2-lipid A biosynthesis
- D-Ribulose5-phosphate -> D-Arabinose5-phosphate in the cytosol. D-arabinose-5-phosphate aldose-ketose-isomerase (EC 5.3.1.13), no gene assigned.

Fatty acid elongation
- 2 NADPH + 3 H+ + Malonyl-CoA + Palmitoyl-CoA -> H2O + 2 NADP + CoA + CO2 + strcoa in the cytosol. fatty-acyl-CoA synthase (n-C18:0CoA), no gene assigned.

superpathway of phospholipid biosynthesis I (bacteria)
- Glycerol-3-phosphate + strcoa -> CoA + 1-octadecanoyl-sn-glycerol 3-phosphate in the cytosol. acyl-CoA:sn-glycerol-3-phosphate 1-O-acyltransferase (EC 2.3.1.15), no gene assigned.